Pathway: Citrate cycle (TCA cycle) - Acinetobacter sp. DUT-2
KEGG pathway acw00020
Organism: Acinetobacter sp. DUT-2 (Prokaryotes > Bacteria > other Gammaproteobacteria > Acinetobacter)
Projected from a reference pathway through KEGG orthologs, so not all of it need apply to this organism.
Class: Metabolism > Carbohydrate metabolism

The citrate cycle (TCA cycle, Krebs cycle) is an important aerobic pathway for the final steps of the oxidation of carbohydrates and fatty acids. The cycle starts with acetyl-CoA, the activated form of acetate, derived from glycolysis and pyruvate oxidation for carbohydrates and from beta oxidation of fatty acids. The two-carbon acetyl group in acetyl-CoA is transferred to the four-carbon compound of oxaloacetate to form the six-carbon compound of citrate. In a series of reactions two carbons in citrate are oxidized to CO2 and the reaction pathway supplies NADH for use in the oxidative phosphorylation and other metabolic processes. The pathway also supplies important precursor metabolites including 2-oxoglutarate. At the end of the cycle the remaining four-carbon part is transformed back to oxaloacetate. According to the genome sequence data, many organisms seem to lack genes for the full cycle, but contain genes for specific segments.

[Citrate cycle (TCA cycle, Krebs cycle) (module M00009, complete in this genome)]
1) Acetyl-CoA + Oxaloacetate <=> Citrate. Citrate + CoA <=> Acetyl-CoA + H2O + Oxaloacetate (R00351, EC 2.3.3.5). Catalysed by 2-methylcitrate synthase: A0J50_17300.
2) Citrate <=> Isocitrate. Citrate <=> cis-Aconitate + H2O (R01325, EC 4.2.1.3). Catalysed by aconitate hydratase 2 / 2-methylisocitrate dehydratase: A0J50_06485. Then: Isocitrate <=> cis-Aconitate + H2O (R01900, EC 4.2.1.3). Catalysed by aconitate hydratase 2 / 2-methylisocitrate dehydratase: A0J50_06485. Alternatively: Citrate <=> Isocitrate (R01324, EC 4.2.1.3). Catalysed by aconitate hydratase 2 / 2-methylisocitrate dehydratase: A0J50_06485.
3) Isocitrate => 2-Oxoglutarate. Isocitrate + NADP+ <=> Oxalosuccinate + NADPH + H+ (R01899, EC 1.1.1.42). Catalysed by isocitrate dehydrogenase: A0J50_04805, A0J50_04815. Then: Oxalosuccinate <=> 2-Oxoglutarate + CO2 (R00268, EC 1.1.1.42). Catalysed by isocitrate dehydrogenase: A0J50_04805, A0J50_04815. Alternatively: Isocitrate + NADP+ <=> 2-Oxoglutarate + CO2 + NADPH + H+ (R00267, EC 1.1.1.42). Catalysed by isocitrate dehydrogenase: A0J50_04805, A0J50_04815.
4) 2-Oxoglutarate + Enzyme N6-(lipoyl)lysine => [Dihydrolipoyllysine-residue succinyltransferase] S-succinyldihydrolipoyllysine. 2-Oxoglutarate + Thiamin diphosphate <=> 3-Carboxy-1-hydroxypropyl-ThPP + CO2 (R00621, EC 1.2.4.2). Catalysed by 2-oxoglutarate dehydrogenase E1 component: A0J50_03795. Then: 3-Carboxy-1-hydroxypropyl-ThPP + Enzyme N6-(lipoyl)lysine <=> [Dihydrolipoyllysine-residue succinyltransferase] S-succinyldihydrolipoyllysine + Thiamin diphosphate (R03316, EC 1.2.4.2). Catalysed by 2-oxoglutarate dehydrogenase E1 component: A0J50_03795. Alternatively: 2-Oxoglutarate + Enzyme N6-(lipoyl)lysine <=> [Dihydrolipoyllysine-residue succinyltransferase] S-succinyldihydrolipoyllysine + CO2 (R01700, EC 1.2.4.2). Catalysed by 2-oxoglutarate dehydrogenase E1 component: A0J50_03795.
5) [Dihydrolipoyllysine-residue succinyltransferase] S-succinyldihydrolipoyllysine <=> Succinyl-CoA + Enzyme N6-(dihydrolipoyl)lysine. Succinyl-CoA + Enzyme N6-(dihydrolipoyl)lysine <=> CoA + [Dihydrolipoyllysine-residue succinyltransferase] S-succinyldihydrolipoyllysine (R02570, EC 2.3.1.61). Catalysed by 2-oxoglutarate dehydrogenase E2 component (dihydrolipoamide succinyltransferase): A0J50_03800.
6) Enzyme N6-(dihydrolipoyl)lysine <=> Enzyme N6-(lipoyl)lysine. Enzyme N6-(dihydrolipoyl)lysine + NAD+ <=> Enzyme N6-(lipoyl)lysine + NADH + H+ (R07618, EC 1.8.1.4). Catalysed by dihydrolipoyl dehydrogenase: A0J50_03805, A0J50_09030, A0J50_02540.
7) Succinyl-CoA <=> Succinate. ATP + Succinate + CoA <=> ADP + Orthophosphate + Succinyl-CoA (R00405, EC 6.2.1.5). Catalysed by succinyl-CoA synthetase alpha subunit: A0J50_03815; succinyl-CoA synthetase beta subunit: sucC (A0J50_03810). Alternatively: Succinyl-CoA + Acetate <=> Acetyl-CoA + Succinate (R10343, EC 2.8.3.18). Catalysed by succinyl-CoA:acetate CoA-transferase: A0J50_01225.
8) Succinate <=> Fumarate. Quinone + Succinate <=> Hydroquinone + Fumarate (R02164, EC 1.3.5.1). Catalysed by succinate dehydrogenase flavoprotein subunit: A0J50_03780; succinate dehydrogenase iron-sulfur subunit: sdhB (A0J50_03785); succinate dehydrogenase cytochrome b subunit: A0J50_03770; succinate dehydrogenase membrane anchor subunit: A0J50_03775.
9) Fumarate <=> (S)-Malate. (S)-Malate <=> Fumarate + H2O (R01082, EC 4.2.1.2). Catalysed by fumarate hydratase, class I: A0J50_15070; fumarate hydratase, class II: A0J50_07215.
10) (S)-Malate => Oxaloacetate. (S)-Malate + NAD+ <=> Oxaloacetate + NADH + H+ (R00342, EC 1.1.1.37). Catalysed by malate dehydrogenase: A0J50_02290. Alternatively: (S)-Malate + Quinone <=> Oxaloacetate + Hydroquinone (R00361, EC 1.1.5.4). Catalysed by malate dehydrogenase (quinone): A0J50_12820.

[Pyruvate oxidation, pyruvate => acetyl-CoA (module M00307, complete in this genome)]
1) Pyruvate + Thiamin diphosphate => 2-(alpha-Hydroxyethyl)thiamine diphosphate. Pyruvate + Thiamin diphosphate <=> 2-(alpha-Hydroxyethyl)thiamine diphosphate + CO2 (R00014, EC 1.2.4.1). Catalysed by pyruvate dehydrogenase E1 component: aceE (A0J50_00715).
2) 2-(alpha-Hydroxyethyl)thiamine diphosphate + Enzyme N6-(lipoyl)lysine <=> [Dihydrolipoyllysine-residue acetyltransferase] S-acetyldihydrolipoyllysine + Thiamin diphosphate (R03270, EC 1.2.4.1). Catalysed by pyruvate dehydrogenase E1 component: aceE.
3) [Dihydrolipoyllysine-residue acetyltransferase] S-acetyldihydrolipoyllysine <=> Acetyl-CoA + Enzyme N6-(dihydrolipoyl)lysine. Acetyl-CoA + Enzyme N6-(dihydrolipoyl)lysine <=> CoA + [Dihydrolipoyllysine-residue acetyltransferase] S-acetyldihydrolipoyllysine (R02569, EC 2.3.1.12). Catalysed by pyruvate dehydrogenase E2 component (dihydrolipoyllysine-residue acetyltransferase): A0J50_00720.
Alternative to steps 1-3: Pyruvate => Acetyl-CoA. Pyruvate + CoA + NAD+ <=> Acetyl-CoA + CO2 + NADH + H+ (R00209, EC 1.2.1.104). Catalysed by pyruvate dehydrogenase E1 component: aceE; dihydrolipoyl dehydrogenase: A0J50_03805, A0J50_09030, A0J50_02540; pyruvate dehydrogenase E2 component (dihydrolipoyllysine-residue acetyltransferase): A0J50_00720.
4) Enzyme N6-(dihydrolipoyl)lysine <=> Enzyme N6-(lipoyl)lysine. Reaction R07618 (A0J50_03805, A0J50_09030, A0J50_02540), as in step 6 of module M00009.

[Further reactions]
Oxaloacetate => Phosphoenolpyruvate. GTP + Oxaloacetate <=> GDP + Phosphoenolpyruvate + CO2 (R00431, EC 4.1.1.32). Catalysed by phosphoenolpyruvate carboxykinase (GTP): A0J50_03995.
Oxaloacetate => Phosphoenolpyruvate. ITP + Oxaloacetate <=> IDP + Phosphoenolpyruvate + CO2 (R00726, EC 4.1.1.32). Catalysed by phosphoenolpyruvate carboxykinase (GTP): A0J50_03995.

[Compounds on the reference map, across all species]
Pyruvate; Acetyl-CoA; 2-Oxoglutarate; Oxaloacetate; Succinate; Thiamin diphosphate; Phosphoenolpyruvate; Succinyl-CoA; Fumarate; (S)-Malate; Citrate; Isocitrate; cis-Aconitate; 2-(alpha-Hydroxyethyl)thiamine diphosphate; Oxalosuccinate; 3-Carboxy-1-hydroxypropyl-ThPP; Enzyme N6-(lipoyl)lysine; Enzyme N6-(dihydrolipoyl)lysine; [Dihydrolipoyllysine-residue succinyltransferase] S-succinyldihydrolipoyllysine; [Dihydrolipoyllysine-residue acetyltransferase] S-acetyldihydrolipoyllysine

[Modules complete in this genome]
Citrate cycle, first carbon oxidation, oxaloacetate => 2-oxoglutarate (M00010)
Citrate cycle, second carbon oxidation, 2-oxoglutarate => oxaloacetate (M00011)
Gluconeogenesis, oxaloacetate => fructose-6P (M00003)
Citrate cycle (TCA cycle, Krebs cycle) (M00009)
Pyruvate oxidation, pyruvate => acetyl-CoA (M00307)
Methylcitrate cycle (M00982)

[Related pathways]
Glycolysis / Gluconeogenesis; Ascorbate and aldarate metabolism; Fatty acid biosynthesis; Fatty acid degradation; Oxidative phosphorylation; Arginine biosynthesis; Alanine, aspartate and glutamate metabolism; Valine, leucine and isoleucine degradation; Tyrosine metabolism; D-Amino acid metabolism; Glyoxylate and dicarboxylate metabolism
